Cardiolipin Biosynthesis CL(16:1(9Z)/18:1(11Z)/22:6(4Z,7Z,10Z,13Z,16Z,19Z)/18:1(11Z)) (SMP0069132, PW070145)

Organism: Mus musculus
Category: Metabolite Pathway / Metabolic
Propagated by homology from SMP0027683

Description
Cardiolipin (CL) is an important component of the inner mitochondrial membrane where it constitutes about 20% of the total lipid composition. It is essential for the optimal function of numerous enzymes that are involved in mitochondrial energy metabolism (Wikipedia). Cardiolipin biosynthesis occurs mainly in the mitochondria, but there also exists an alternative synthesis route for CDP-diacylglycerol that takes place in the endoplasmic reticulum. This second route may supplement this pathway. All membrane-localized enzymes are coloured dark green in the image. First, dihydroxyacetone phosphate (or glycerone phosphate) from glycolysis is used by the cytosolic enzyme glycerol-3-phosphate dehydrogenase [NAD(+)] to synthesize sn-glycerol 3-phosphate. Second, the mitochondrial outer membrane enzyme glycerol-3-phosphate acyltransferase esterifies an acyl-group to the sn-1 position of sn-glycerol 3-phosphate to form 1-acyl-sn-glycerol 3-phosphate (lysophosphatidic acid or LPA). Third, the enzyme 1-acyl-sn-glycerol-3-phosphate acyltransferase converts LPA into phosphatidic acid (PA or 1,2-diacyl-sn-glycerol 3-phosphate) by esterifying an acyl-group to the sn-2 position of the glycerol backbone. PA is then transferred to the inner mitochondrial membrane to continue cardiolipin synthesis. Fourth, magnesium-dependent phosphatidate cytidylyltransferase catalyzes the conversion of PA into CDP-diacylglycerol. Fifth, CDP-diacylglycerol--glycerol-3-phosphate 3-phosphatidyltransferase synthesizes phosphatidylglycerophosphate (PGP). Sixth, phosphatidylglycerophosphatase and protein-tyrosine phosphatase dephosphorylates PGP to form phosphatidylglycerol (PG). Last, cardiolipin synthase catalyzes the synthesis of cardiolipin by transferring a phosphatidyl group from a second CDP-diacylglycerol to PG. It requires a divalent metal cation cofactor.

Steps
1. NADH + Dihydroxyacetone phosphate + Hydrogen Ion => NAD + Glycerol 3-phosphate; catalysed by Glycerol-3-phosphate dehydrogenase [NAD(+)], cytoplasmic (Gpd1)
2. Palmitoleyl-CoA + Glycerol 3-phosphate => Coenzyme A + LPA(16:1(9Z)/0:0); catalysed by Glycerol-3-phosphate acyltransferase 1, mitochondrial (Gpam)
3. LPA(16:1(9Z)/0:0) + cis-Vaccenoyl-CoA => Coenzyme A + PA(16:1(9Z)/18:1(11Z)); catalysed by 1-acyl-sn-glycerol-3-phosphate acyltransferase epsilon (Agpat5)
4. Transport: PA(16:1(9Z)/18:1(11Z)) [Mitochondrial Outer Membrane] => PA(16:1(9Z)/18:1(11Z)) [Mitochondrial Inner Membrane]
5. PA(16:1(9Z)/18:1(11Z)) + Cytidine triphosphate => CDP-DG(16:1(9Z)/18:1(11Z)) + Pyrophosphate; catalysed by Phosphatidate cytidylyltransferase 2 (Cds2); EC 2.7.7.41
6. CDP-DG(16:1(9Z)/18:1(11Z)) + Glycerol 3-phosphate => Cytidine monophosphate + PGP(16:1(9Z)/18:1(11Z)); catalysed by CDP-diacylglycerol--glycerol-3-phosphate 3-phosphatidyltransferase, mitochondrial (Pgs1); EC 2.7.8.5
7. Water + PGP(16:1(9Z)/18:1(11Z)) => PG(16:1(9Z)/18:1(11Z)) + Phosphate; catalysed by Phosphatidylglycerophosphatase and protein-tyrosine phosphatase 1 (Ptpmt1)
8. CDP-DG(22:6(4Z,7Z,10Z,13Z,16Z,19Z)/18:1(11Z)) + PG(16:1(9Z)/18:1(11Z)) => CL(16:1(9Z)/18:1(11Z)/22:6(4Z,7Z,10Z,13Z,16Z,19Z)/18:1(11Z)) + Cytidine monophosphate; catalysed by Cardiolipin synthase (CMP-forming) (Crls1)

Linked pathways
Glycolysis via Dihydroxyacetone phosphate

Proteins
Glycerol-3-phosphate acyltransferase 1, mitochondrial (Gpam, Q61586); Phosphatidylglycerophosphatase and protein-tyrosine phosphatase 1 (Ptpmt1, Q66GT5); CDP-diacylglycerol--glycerol-3-phosphate 3-phosphatidyltransferase, mitochondrial (Pgs1, Q8BHF7); Phosphatidate cytidylyltransferase 2 (Cds2, Q99L43); 1-acyl-sn-glycerol-3-phosphate acyltransferase epsilon (Agpat5, Q9D1E8); Cardiolipin synthase (CMP-forming) (Crls1, Q80ZM8); Glycerol-3-phosphate dehydrogenase [NAD(+)], cytoplasmic (Gpd1, P13707)

Metabolites
CDP-DG(16:1(9Z)/18:1(11Z)); CDP-DG(22:6(4Z,7Z,10Z,13Z,16Z,19Z)/18:1(11Z)); CL(16:1(9Z)/18:1(11Z)/22:6(4Z,7Z,10Z,13Z,16Z,19Z)/18:1(11Z)); Coenzyme A; Cytidine monophosphate; Cytidine triphosphate; Dihydroxyacetone phosphate; Glycerol 3-phosphate; Hydrogen Ion; LPA(16:1(9Z)/0:0); NAD; NADH; PA(16:1(9Z)/18:1(11Z)); PG(16:1(9Z)/18:1(11Z)); PGP(16:1(9Z)/18:1(11Z)); Palmitoleyl-CoA; Phosphate; Pyrophosphate; Water; cis-Vaccenoyl-CoA

References
PMID 22409430